One subsystem of AGORA2 Pseudomonas aeruginosa PADK2 CF510, a genome-scale metabolic model of Pseudomonas aeruginosa PADK2 CF510, version 2.01: 3 reactions and 9 genes.
Reactions are grouped by the subsystem they have in other AGORA2 strains.

reaction | equation | compartment | EC | gene rule | PMID
Glycodeoxycholate hydrolysis by bile salt hydrolase (EC 3.5.1.24), periplasmatic | Glycodeoxycholic Acid + H2O → deoxycholic acid + Glycine + H+ | periplasm | - | - | -
rxn03289 | 3alpha,7alpha,12alpha,24-Tetrahydroxy-5beta-cholestanoyl-CoA + NAD+ ⇌ 3alpha,7alpha,12alpha-trihydroxy-24-oxo-5beta-cholestan-26-oyl-CoA(4-) + H+ + NADH | cytoplasm | - | WP_003117498.1 or WP_003118027.1 or CF510_RS56940 or WP_003116998.1 or CF510_RS58070 or CF510_RS46490 or CF510_RS43315 or WP_003117711.1 or CF510_RS52745 | -
Taurodeoxycholate hydrolysis by bile salt hydrolase (EC 3.5.1.24), periplasmatic | H2O + Taurodeoxycholic acid → deoxycholic acid + Taurine | periplasm | - | - | -

Subsystem: Bile acid metabolism